Path2Models BMID000000141747: N-Glycan biosynthesis
Organism: Prochlorococcus marinus (strain MIT 9301)
1 reaction and 1 gene.
The model assigns no subsystems; reactions are grouped by the KEGG pathway of their KEGG reaction, so a group may be only a fragment of its pathway. Arrows are two-way because the pipeline did not curate directions.

1. GDPmannose:dolichyl-phosphate O-beta-D-mannosyltransferase, EC 2.4.1.83
   H(+) + GDP-alpha-D-mannose + Dolichyl phosphate <-> Dolichyl phosphate D-mannose + GDP(2-)  (intracellular)
   Genes: P9301_17141